ecModel_batch (SysBioChalmers/EnzymeConstrained_humanModels): Reactions with no subsystem (part 2 of 5)
Organism: Homo sapiens
1978 reactions and 1978 genes.

400. draw_prot_P10176
   7.57906 prot_pool -> prot_P10176  (extracellular)
   Genes: COX8A

401. draw_prot_P10253
   105.323 prot_pool -> prot_P10253  (extracellular)
   Genes: GAA

402. draw_prot_P10398
   67.5849 prot_pool -> prot_P10398  (extracellular)
   Genes: ARAF

403. draw_prot_P10515
   68.9962 prot_pool -> prot_P10515  (extracellular)
   Genes: DLAT

404. draw_prot_P10586
   212.877 prot_pool -> prot_P10586  (extracellular)
   Genes: PTPRF

405. draw_prot_P10599
   11.7373 prot_pool -> prot_P10599  (extracellular)
   Genes: TXN

406. draw_prot_P10606
   13.6956 prot_pool -> prot_P10606  (extracellular)
   Genes: COX5B

407. draw_prot_P10619
   54.4655 prot_pool -> prot_P10619  (extracellular)
   Genes: CTSA

408. draw_prot_P10620
   17.5985 prot_pool -> prot_P10620  (extracellular)
   Genes: MGST1

409. draw_prot_P10644
   42.9813 prot_pool -> prot_P10644  (extracellular)
   Genes: PRKAR1A

410. draw_prot_P10745
   135.362 prot_pool -> prot_P10745  (extracellular)
   Genes: RBP3

411. draw_prot_P10746
   28.6274 prot_pool -> prot_P10746  (extracellular)
   Genes: UROS

412. draw_prot_P10768
   31.4624 prot_pool -> prot_P10768  (extracellular)
   Genes: ESD

413. draw_prot_P11117
   48.3439 prot_pool -> prot_P11117  (extracellular)
   Genes: ACP2

414. draw_prot_P11172
   52.2211 prot_pool -> prot_P11172  (extracellular)
   Genes: UMPS

415. draw_prot_P11177
   39.2331 prot_pool -> prot_P11177  (extracellular)
   Genes: PDHB

416. draw_prot_P11182
   53.4865 prot_pool -> prot_P11182  (extracellular)
   Genes: DBT

417. draw_prot_P11216
   96.6949 prot_pool -> prot_P11216  (extracellular)
   Genes: PYGB

418. draw_prot_P11274
   142.818 prot_pool -> prot_P11274  (extracellular)
   Genes: BCR

419. draw_prot_P11309
   45.4122 prot_pool -> prot_P11309  (extracellular)
   Genes: PIM1

420. draw_prot_P11310
   46.5878 prot_pool -> prot_P11310  (extracellular)
   Genes: ACADM

421. draw_prot_P11362
   91.8671 prot_pool -> prot_P11362  (extracellular)
   Genes: FGFR1

422. draw_prot_P11413
   59.2561 prot_pool -> prot_P11413  (extracellular)
   Genes: G6PD

423. draw_prot_P11498
   129.632 prot_pool -> prot_P11498  (extracellular)
   Genes: PC

424. draw_prot_P11586
   101.558 prot_pool -> prot_P11586  (extracellular)
   Genes: MTHFD1

425. draw_prot_P11712
   55.6273 prot_pool -> prot_P11712  (extracellular)
   Genes: CYP2C9

426. draw_prot_P11766
   39.7237 prot_pool -> prot_P11766  (extracellular)
   Genes: ADH5

427. draw_prot_P11801
   48.0348 prot_pool -> prot_P11801  (extracellular)
   Genes: PSKH1

428. draw_prot_P11802
   33.7296 prot_pool -> prot_P11802  (extracellular)
   Genes: CDK4

429. draw_prot_P11908
   34.7689 prot_pool -> prot_P11908  (extracellular)
   Genes: PRPS2

430. draw_prot_P11926
   51.1477 prot_pool -> prot_P11926  (extracellular)
   Genes: ODC1

431. draw_prot_P12074
   12.1547 prot_pool -> prot_P12074  (extracellular)
   Genes: COX6A1

432. draw_prot_P12081
   57.4099 prot_pool -> prot_P12081  (extracellular)
   Genes: HARS1

433. draw_prot_P12268
   55.8045 prot_pool -> prot_P12268  (extracellular)
   Genes: IMPDH2

434. draw_prot_P12277
   42.6439 prot_pool -> prot_P12277  (extracellular)
   Genes: CKB

435. draw_prot_P12694
   50.4706 prot_pool -> prot_P12694  (extracellular)
   Genes: BCKDHA

436. draw_prot_P12931
   59.8341 prot_pool -> prot_P12931  (extracellular)
   Genes: SRC

437. draw_prot_P12955
   54.5477 prot_pool -> prot_P12955  (extracellular)
   Genes: PEPD

438. draw_prot_P13073
   19.5765 prot_pool -> prot_P13073  (extracellular)
   Genes: COX4I1

439. draw_prot_P13196
   70.5804 prot_pool -> prot_P13196  (extracellular)
   Genes: ALAS1

440. draw_prot_P13497
   111.247 prot_pool -> prot_P13497  (extracellular)
   Genes: BMP1

441. draw_prot_P13639
   95.3373 prot_pool -> prot_P13639  (extracellular)
   Genes: EEF2

442. draw_prot_P13674
   61.0486 prot_pool -> prot_P13674  (extracellular)
   Genes: P4HA1

443. draw_prot_P13716
   36.2947 prot_pool -> prot_P13716  (extracellular)
   Genes: ALAD

444. draw_prot_P13804
   35.0792 prot_pool -> prot_P13804  (extracellular)
   Genes: ETFA

445. draw_prot_P13807
   83.7847 prot_pool -> prot_P13807  (extracellular)
   Genes: GYS1

446. draw_prot_P13861
   45.518 prot_pool -> prot_P13861  (extracellular)
   Genes: PRKAR2A

447. draw_prot_P13929
   46.9864 prot_pool -> prot_P13929  (extracellular)
   Genes: ENO3

448. draw_prot_P13995
   37.8948 prot_pool -> prot_P13995  (extracellular)
   Genes: MTHFD2

449. draw_prot_P14060
   42.2511 prot_pool -> prot_P14060  (extracellular)
   Genes: HSD3B1

450. draw_prot_P14061
   34.9498 prot_pool -> prot_P14061  (extracellular)
   Genes: HSD17B1

451. draw_prot_P14314
   59.4248 prot_pool -> prot_P14314  (extracellular)
   Genes: PRKCSH

452. draw_prot_P14324
   48.275 prot_pool -> prot_P14324  (extracellular)
   Genes: FDPS

453. draw_prot_P14550
   36.5727 prot_pool -> prot_P14550  (extracellular)
   Genes: AKR1A1

454. draw_prot_P14618
   57.9364 prot_pool -> prot_P14618  (extracellular)
   Genes: PKM

455. draw_prot_P14621
   11.1394 prot_pool -> prot_P14621  (extracellular)
   Genes: ACYP2

456. draw_prot_P14854
   10.1923 prot_pool -> prot_P14854  (extracellular)
   Genes: COX6B1

457. draw_prot_P14868
   57.1357 prot_pool -> prot_P14868  (extracellular)
   Genes: DARS1

458. draw_prot_P14902
   45.3259 prot_pool -> prot_P14902  (extracellular)
   Genes: IDO1

459. draw_prot_P14927
   13.5303 prot_pool -> prot_P14927  (extracellular)
   Genes: UQCRB

460. draw_prot_P15056
   84.4363 prot_pool -> prot_P15056  (extracellular)
   Genes: BRAF

461. draw_prot_P15104
   42.064 prot_pool -> prot_P15104  (extracellular)
   Genes: GLUL

462. draw_prot_P15121
   35.853 prot_pool -> prot_P15121  (extracellular)
   Genes: AKR1B1

463. draw_prot_P15289
   53.5879 prot_pool -> prot_P15289  (extracellular)
   Genes: ARSA

464. draw_prot_P15291
   43.92 prot_pool -> prot_P15291  (extracellular)
   Genes: B4GALT1

465. draw_prot_P15531
   17.1485 prot_pool -> prot_P15531  (extracellular)
   Genes: NME1

466. draw_prot_P15559
   30.8673 prot_pool -> prot_P15559  (extracellular)
   Genes: NQO1

467. draw_prot_P15586
   62.0815 prot_pool -> prot_P15586  (extracellular)
   Genes: GNS

468. draw_prot_P15735
   46.4419 prot_pool -> prot_P15735  (extracellular)
   Genes: PHKG2

469. draw_prot_P15848
   59.6868 prot_pool -> prot_P15848  (extracellular)
   Genes: ARSB

470. draw_prot_P15954
   7.24541 prot_pool -> prot_P15954  (extracellular)
   Genes: COX7C

471. draw_prot_P16152
   30.3746 prot_pool -> prot_P16152  (extracellular)
   Genes: CBR1

472. draw_prot_P16219
   44.2969 prot_pool -> prot_P16219  (extracellular)
   Genes: ACADS

473. draw_prot_P16278
   76.0742 prot_pool -> prot_P16278  (extracellular)
   Genes: GLB1

474. draw_prot_P16298
   59.0237 prot_pool -> prot_P16298  (extracellular)
   Genes: PPP3CB

475. draw_prot_P16591
   94.6369 prot_pool -> prot_P16591  (extracellular)
   Genes: FER

476. draw_prot_P16615
   114.756 prot_pool -> prot_P16615  (extracellular)
   Genes: ATP2A2

477. draw_prot_P16662
   60.694 prot_pool -> prot_P16662  (extracellular)
   Genes: UGT2B7

478. draw_prot_P16885
   147.868 prot_pool -> prot_P16885  (extracellular)
   Genes: ENSG00000197943

479. draw_prot_P16930
   46.374 prot_pool -> prot_P16930  (extracellular)
   Genes: FAH

480. draw_prot_P17050
   46.5644 prot_pool -> prot_P17050  (extracellular)
   Genes: NAGA

481. draw_prot_P17174
   46.247 prot_pool -> prot_P17174  (extracellular)
   Genes: GOT1

482. draw_prot_P17252
   76.7491 prot_pool -> prot_P17252  (extracellular)
   Genes: PRKCA

483. draw_prot_P17405
   69.7517 prot_pool -> prot_P17405  (extracellular)
   Genes: SMPD1

484. draw_prot_P17516
   37.0664 prot_pool -> prot_P17516  (extracellular)
   Genes: AKR1C4

485. draw_prot_P17568
   16.4019 prot_pool -> prot_P17568  (extracellular)
   Genes: NDUFB7

486. draw_prot_P17612
   40.5891 prot_pool -> prot_P17612  (extracellular)
   Genes: PRKACA

487. draw_prot_P17706
   48.4728 prot_pool -> prot_P17706  (extracellular)
   Genes: PTPN2

488. draw_prot_P17707
   38.3392 prot_pool -> prot_P17707  (extracellular)
   Genes: AMD1

489. draw_prot_P17752
   50.9846 prot_pool -> prot_P17752  (extracellular)
   Genes: TPH1

490. draw_prot_P17812
   66.6897 prot_pool -> prot_P17812  (extracellular)
   Genes: CTPS1

491. draw_prot_P17858
   85.0176 prot_pool -> prot_P17858  (extracellular)
   Genes: PFKL

492. draw_prot_P17900
   20.8383 prot_pool -> prot_P17900  (extracellular)
   Genes: GM2A

493. draw_prot_P18031
   49.9664 prot_pool -> prot_P18031  (extracellular)
   Genes: PTPN1

494. draw_prot_P18283
   21.9538 prot_pool -> prot_P18283  (extracellular)
   Genes: GPX2

495. draw_prot_P18405
   29.4583 prot_pool -> prot_P18405  (extracellular)
   Genes: SRD5A1

496. draw_prot_P18433
   90.5989 prot_pool -> prot_P18433  (extracellular)
   Genes: PTPRA

497. draw_prot_P18669
   28.8037 prot_pool -> prot_P18669  (extracellular)
   Genes: PGAM1

498. draw_prot_P18827
   32.4613 prot_pool -> prot_P18827  (extracellular)
   Genes: SDC1

499. draw_prot_P18859
   12.5873 prot_pool -> prot_P18859  (extracellular)
   Genes: ATP5PF

500. draw_prot_P19174
   148.531 prot_pool -> prot_P19174  (extracellular)
   Genes: PLCG1

501. draw_prot_P19224
   60.7501 prot_pool -> prot_P19224  (extracellular)
   Genes: UGT1A6

502. draw_prot_P19367
   102.485 prot_pool -> prot_P19367  (extracellular)
   Genes: HK1

503. draw_prot_P19387
   31.4409 prot_pool -> prot_P19387  (extracellular)
   Genes: POLR2C

504. draw_prot_P19388
   24.551 prot_pool -> prot_P19388  (extracellular)
   Genes: POLR2E

505. draw_prot_P19404
   27.3913 prot_pool -> prot_P19404  (extracellular)
   Genes: NDUFV2

506. draw_prot_P19440
   61.4097 prot_pool -> prot_P19440  (extracellular)
   Genes: GGT1

507. draw_prot_P19525
   62.0935 prot_pool -> prot_P19525  (extracellular)
   Genes: EIF2AK2

508. draw_prot_P19623
   33.8244 prot_pool -> prot_P19623  (extracellular)
   Genes: SRM

509. draw_prot_P19784
   41.2128 prot_pool -> prot_P19784  (extracellular)
   Genes: CSNK2A2

510. draw_prot_P19961
   57.7091 prot_pool -> prot_P19961  (extracellular)
   Genes: AMY2B

511. draw_prot_P19971
   49.9554 prot_pool -> prot_P19971  (extracellular)
   Genes: TYMP

512. draw_prot_P20020
   138.754 prot_pool -> prot_P20020  (extracellular)
   Genes: ATP2B1

513. draw_prot_P20594
   117.021 prot_pool -> prot_P20594  (extracellular)
   Genes: NPR2

514. draw_prot_P20674
   16.762 prot_pool -> prot_P20674  (extracellular)
   Genes: COX5A

515. draw_prot_P20711
   53.9259 prot_pool -> prot_P20711  (extracellular)
   Genes: DDC

516. draw_prot_P20839
   55.4053 prot_pool -> prot_P20839  (extracellular)
   Genes: IMPDH1

517. draw_prot_P20933
   37.208 prot_pool -> prot_P20933  (extracellular)
   Genes: AGA

518. draw_prot_P21127
   92.706 prot_pool -> prot_P21127  (extracellular)
   Genes: CDK11B

519. draw_prot_P21266
   26.5593 prot_pool -> prot_P21266  (extracellular)
   Genes: GSTM3

520. draw_prot_P21281
   56.5003 prot_pool -> prot_P21281  (extracellular)
   Genes: ATP6V1B2

521. draw_prot_P21283
   43.9411 prot_pool -> prot_P21283  (extracellular)
   Genes: ATP6V1C1

522. draw_prot_P21397
   59.6809 prot_pool -> prot_P21397  (extracellular)
   Genes: MAOA

523. draw_prot_P21399
   98.3979 prot_pool -> prot_P21399  (extracellular)
   Genes: ACO1

524. draw_prot_P21549
   43.0097 prot_pool -> prot_P21549  (extracellular)
   Genes: AGXT

525. draw_prot_P21589
   63.3671 prot_pool -> prot_P21589  (extracellular)
   Genes: NT5E

526. draw_prot_P21673
   20.0238 prot_pool -> prot_P21673  (extracellular)
   Genes: SAT1

527. draw_prot_P21675
   212.675 prot_pool -> prot_P21675  (extracellular)
   Genes: TAF1

528. draw_prot_P21860
   148.097 prot_pool -> prot_P21860  (extracellular)
   Genes: ERBB3

529. draw_prot_P21912
   31.6295 prot_pool -> prot_P21912  (extracellular)
   Genes: SDHB

530. draw_prot_P21953
   43.1221 prot_pool -> prot_P21953  (extracellular)
   Genes: BCKDHB

531. draw_prot_P21964
   30.0368 prot_pool -> prot_P21964  (extracellular)
   Genes: COMT

532. draw_prot_P22033
   83.1337 prot_pool -> prot_P22033  (extracellular)
   Genes: MMUT

533. draw_prot_P22083
   59.0837 prot_pool -> prot_P22083  (extracellular)
   Genes: FUT4

534. draw_prot_P22102
   107.766 prot_pool -> prot_P22102  (extracellular)
   Genes: GART

535. draw_prot_P22234
   47.0787 prot_pool -> prot_P22234  (extracellular)
   Genes: PAICS

536. draw_prot_P22304
   61.8726 prot_pool -> prot_P22304  (extracellular)
   Genes: IDS

537. draw_prot_P22307
   58.993 prot_pool -> prot_P22307  (extracellular)
   Genes: SCP2

538. draw_prot_P22309
   59.5909 prot_pool -> prot_P22309  (extracellular)
   Genes: UGT1A1

539. draw_prot_P22352
   25.552 prot_pool -> prot_P22352  (extracellular)
   Genes: GPX3

540. draw_prot_P22392
   17.2978 prot_pool -> prot_P22392  (extracellular)
   Genes: NME2

541. draw_prot_P22413
   104.923 prot_pool -> prot_P22413  (extracellular)
   Genes: ENPP1

542. draw_prot_P22455
   87.954 prot_pool -> prot_P22455  (extracellular)
   Genes: FGFR4

543. draw_prot_P22607
   87.709 prot_pool -> prot_P22607  (extracellular)
   Genes: FGFR3

544. draw_prot_P22680
   57.6602 prot_pool -> prot_P22680  (extracellular)
   Genes: CYP7A1

545. draw_prot_P22694
   40.6221 prot_pool -> prot_P22694  (extracellular)
   Genes: PRKACB

546. draw_prot_P22695
   48.4425 prot_pool -> prot_P22695  (extracellular)
   Genes: UQCRC2

547. draw_prot_P22830
   47.8618 prot_pool -> prot_P22830  (extracellular)
   Genes: FECH

548. draw_prot_P23219
   68.6857 prot_pool -> prot_P23219  (extracellular)
   Genes: PTGS1

549. draw_prot_P23368
   65.443 prot_pool -> prot_P23368  (extracellular)
   Genes: ME2

550. draw_prot_P23378
   112.729 prot_pool -> prot_P23378  (extracellular)
   Genes: GLDC

551. draw_prot_P23381
   53.1649 prot_pool -> prot_P23381  (extracellular)
   Genes: WARS1

552. draw_prot_P23434
   18.8843 prot_pool -> prot_P23434  (extracellular)
   Genes: GCSH

553. draw_prot_P23443
   59.139 prot_pool -> prot_P23443  (extracellular)
   Genes: RPS6KB1

554. draw_prot_P23458
   133.276 prot_pool -> prot_P23458  (extracellular)
   Genes: JAK1

555. draw_prot_P23469
   80.6409 prot_pool -> prot_P23469  (extracellular)
   Genes: PTPRE

556. draw_prot_P23470
   162.002 prot_pool -> prot_P23470  (extracellular)
   Genes: PTPRG

557. draw_prot_P23526
   47.7156 prot_pool -> prot_P23526  (extracellular)
   Genes: AHCY

558. draw_prot_P23634
   137.919 prot_pool -> prot_P23634  (extracellular)
   Genes: ATP2B4

559. draw_prot_P23677
   51.0085 prot_pool -> prot_P23677  (extracellular)
   Genes: ITPKA

560. draw_prot_P23743
   82.6295 prot_pool -> prot_P23743  (extracellular)
   Genes: DGKA

561. draw_prot_P23786
   73.7764 prot_pool -> prot_P23786  (extracellular)
   Genes: CPT2

562. draw_prot_P23919
   23.8191 prot_pool -> prot_P23919  (extracellular)
   Genes: DTYMK

563. draw_prot_P23921
   90.0691 prot_pool -> prot_P23921  (extracellular)
   Genes: RRM1

564. draw_prot_P24311
   9.16041 prot_pool -> prot_P24311  (extracellular)
   Genes: COX7B

565. draw_prot_P24539
   28.9083 prot_pool -> prot_P24539  (extracellular)
   Genes: ATP5PB

566. draw_prot_P24557
   60.5178 prot_pool -> prot_P24557  (extracellular)
   Genes: TBXAS1

567. draw_prot_P24666
   18.0423 prot_pool -> prot_P24666  (extracellular)
   Genes: ACP1

568. draw_prot_P24723
   77.8276 prot_pool -> prot_P24723  (extracellular)
   Genes: PRKCH

569. draw_prot_P24752
   45.1992 prot_pool -> prot_P24752  (extracellular)
   Genes: ACAT1

570. draw_prot_P24928
   217.175 prot_pool -> prot_P24928  (extracellular)
   Genes: ENSG00000181222

571. draw_prot_P24941
   33.9292 prot_pool -> prot_P24941  (extracellular)
   Genes: CDK2

572. draw_prot_P25325
   33.1782 prot_pool -> prot_P25325  (extracellular)
   Genes: MPST

573. draw_prot_P25445
   37.7317 prot_pool -> prot_P25445  (extracellular)
   Genes: FAS

574. draw_prot_P25705
   59.7502 prot_pool -> prot_P25705  (extracellular)
   Genes: ATP5F1A

575. draw_prot_P25774
   37.4952 prot_pool -> prot_P25774  (extracellular)
   Genes: CTSS

576. draw_prot_P26045
   103.989 prot_pool -> prot_P26045  (extracellular)
   Genes: PTPN3

577. draw_prot_P26358
   183.164 prot_pool -> prot_P26358  (extracellular)
   Genes: DNMT1

578. draw_prot_P26440
   46.319 prot_pool -> prot_P26440  (extracellular)
   Genes: IVD

579. draw_prot_P26572
   50.878 prot_pool -> prot_P26572  (extracellular)
   Genes: MGAT1

580. draw_prot_P26639
   83.4341 prot_pool -> prot_P26639  (extracellular)
   Genes: TARS1

581. draw_prot_P26640
   140.475 prot_pool -> prot_P26640  (extracellular)
   Genes: VARS1

582. draw_prot_P27037
   57.847 prot_pool -> prot_P27037  (extracellular)
   Genes: ACVR2A

583. draw_prot_P27144
   25.2678 prot_pool -> prot_P27144  (extracellular)
   Genes: AK4

584. draw_prot_P27338
   58.7623 prot_pool -> prot_P27338  (extracellular)
   Genes: MAOB

585. draw_prot_P27361
   43.1352 prot_pool -> prot_P27361  (extracellular)
   Genes: MAPK3

586. draw_prot_P27448
   84.4879 prot_pool -> prot_P27448  (extracellular)
   Genes: MARK3

587. draw_prot_P27449
   15.7357 prot_pool -> prot_P27449  (extracellular)
   Genes: ATP6V0C

588. draw_prot_P27469
   11.3212 prot_pool -> prot_P27469  (extracellular)
   Genes: G0S2

589. draw_prot_P27707
   30.5182 prot_pool -> prot_P27707  (extracellular)
   Genes: DCK

590. draw_prot_P27708
   242.982 prot_pool -> prot_P27708  (extracellular)
   Genes: CAD

591. draw_prot_P27815
   98.1426 prot_pool -> prot_P27815  (extracellular)
   Genes: PDE4A

592. draw_prot_P27986
   83.5975 prot_pool -> prot_P27986  (extracellular)
   Genes: PIK3R1

593. draw_prot_P28161
   25.7444 prot_pool -> prot_P28161  (extracellular)
   Genes: GSTM2

594. draw_prot_P28330
   47.6551 prot_pool -> prot_P28330  (extracellular)
   Genes: ACADL

595. draw_prot_P28331
   79.4669 prot_pool -> prot_P28331  (extracellular)
   Genes: NDUFS1

596. draw_prot_P28340
   123.63 prot_pool -> prot_P28340  (extracellular)
   Genes: POLD1

597. draw_prot_P28482
   41.3894 prot_pool -> prot_P28482  (extracellular)
   Genes: MAPK1

598. draw_prot_P28562
   39.2976 prot_pool -> prot_P28562  (extracellular)
   Genes: DUSP1

599. draw_prot_P28827
   163.681 prot_pool -> prot_P28827  (extracellular)
   Genes: PTPRM

600. draw_prot_P28838
   56.1658 prot_pool -> prot_P28838  (extracellular)
   Genes: LAP3

601. draw_prot_P29074
   105.91 prot_pool -> prot_P29074  (extracellular)
   Genes: PTPN4

602. draw_prot_P29218
   30.1885 prot_pool -> prot_P29218  (extracellular)
   Genes: IMPA1

603. draw_prot_P29317
   108.265 prot_pool -> prot_P29317  (extracellular)
   Genes: EPHA2

604. draw_prot_P29323
   117.492 prot_pool -> prot_P29323  (extracellular)
   Genes: EPHB2

605. draw_prot_P29350
   67.5603 prot_pool -> prot_P29350  (extracellular)
   Genes: PTPN6

606. draw_prot_P29376
   91.6808 prot_pool -> prot_P29376  (extracellular)
   Genes: LTK

607. draw_prot_P29401
   67.8771 prot_pool -> prot_P29401  (extracellular)
   Genes: TKT

608. draw_prot_P29474
   133.288 prot_pool -> prot_P29474  (extracellular)
   Genes: NOS3

609. draw_prot_P29597
   133.649 prot_pool -> prot_P29597  (extracellular)
   Genes: TYK2

610. draw_prot_P30038
   61.7189 prot_pool -> prot_P30038  (extracellular)
   Genes: ALDH4A1

611. draw_prot_P30041
   25.0347 prot_pool -> prot_P30041  (extracellular)
   Genes: PRDX6

612. draw_prot_P30043
   22.1192 prot_pool -> prot_P30043  (extracellular)
   Genes: BLVRB

613. draw_prot_P30044
   22.0862 prot_pool -> prot_P30044  (extracellular)
   Genes: PRDX5

614. draw_prot_P30048
   27.6924 prot_pool -> prot_P30048  (extracellular)
   Genes: PRDX3

615. draw_prot_P30049
   17.4898 prot_pool -> prot_P30049  (extracellular)
   Genes: ATP5F1D

616. draw_prot_P30084
   31.3871 prot_pool -> prot_P30084  (extracellular)
   Genes: ECHS1

617. draw_prot_P30085
   22.2221 prot_pool -> prot_P30085  (extracellular)
   Genes: CMPK1

618. draw_prot_P30153
   65.3081 prot_pool -> prot_P30153  (extracellular)
   Genes: PPP2R1A

619. draw_prot_P30154
   66.213 prot_pool -> prot_P30154  (extracellular)
   Genes: PPP2R1B

620. draw_prot_P30291
   71.597 prot_pool -> prot_P30291  (extracellular)
   Genes: WEE1

621. draw_prot_P30304
   59.0863 prot_pool -> prot_P30304  (extracellular)
   Genes: CDC25A

622. draw_prot_P30305
   64.9872 prot_pool -> prot_P30305  (extracellular)
   Genes: CDC25B

623. draw_prot_P30307
   53.3642 prot_pool -> prot_P30307  (extracellular)
   Genes: CDC25C

624. draw_prot_P30519
   36.0324 prot_pool -> prot_P30519  (extracellular)
   Genes: HMOX2

625. draw_prot_P30520
   50.0967 prot_pool -> prot_P30520  (extracellular)
   Genes: ADSS2

626. draw_prot_P30530
   98.3351 prot_pool -> prot_P30530  (extracellular)
   Genes: AXL

627. draw_prot_P30566
   54.8889 prot_pool -> prot_P30566  (extracellular)
   Genes: ADSL

628. draw_prot_P30793
   27.9029 prot_pool -> prot_P30793  (extracellular)
   Genes: GCH1

629. draw_prot_P30837
   57.2056 prot_pool -> prot_P30837  (extracellular)
   Genes: ALDH1B1

630. draw_prot_P30838
   50.3945 prot_pool -> prot_P30838  (extracellular)
   Genes: ALDH3A1

631. draw_prot_P30876
   133.895 prot_pool -> prot_P30876  (extracellular)
   Genes: POLR2B

632. draw_prot_P31040
   72.6908 prot_pool -> prot_P31040  (extracellular)
   Genes: SDHA

633. draw_prot_P31153
   43.6602 prot_pool -> prot_P31153  (extracellular)
   Genes: MAT2A

634. draw_prot_P31213
   28.3931 prot_pool -> prot_P31213  (extracellular)
   Genes: SRD5A2

635. draw_prot_P31321
   43.0725 prot_pool -> prot_P31321  (extracellular)
   Genes: PRKAR1B

636. draw_prot_P31323
   46.3016 prot_pool -> prot_P31323  (extracellular)
   Genes: PRKAR2B

637. draw_prot_P31327
   164.938 prot_pool -> prot_P31327  (extracellular)
   Genes: CPS1

638. draw_prot_P31350
   44.8772 prot_pool -> prot_P31350  (extracellular)
   Genes: RRM2

639. draw_prot_P31749
   55.6857 prot_pool -> prot_P31749  (extracellular)
   Genes: AKT1

640. draw_prot_P31751
   55.7682 prot_pool -> prot_P31751  (extracellular)
   Genes: AKT2

641. draw_prot_P31930
   52.6454 prot_pool -> prot_P31930  (extracellular)
   Genes: UQCRC1

642. draw_prot_P31937
   35.3287 prot_pool -> prot_P31937  (extracellular)
   Genes: HIBADH

643. draw_prot_P31939
   64.6153 prot_pool -> prot_P31939  (extracellular)
   Genes: ATIC

644. draw_prot_P32004
   140.001 prot_pool -> prot_P32004  (extracellular)
   Genes: L1CAM

645. draw_prot_P32019
   112.851 prot_pool -> prot_P32019  (extracellular)
   Genes: INPP5B

646. draw_prot_P32119
   21.8916 prot_pool -> prot_P32119  (extracellular)
   Genes: PRDX2

647. draw_prot_P32189
   61.244 prot_pool -> prot_P32189  (extracellular)
   Genes: GK

648. draw_prot_P32320
   16.1845 prot_pool -> prot_P32320  (extracellular)
   Genes: CDA

649. draw_prot_P32321
   20.0158 prot_pool -> prot_P32321  (extracellular)
   Genes: DCTD

650. draw_prot_P32322
   33.3605 prot_pool -> prot_P32322  (extracellular)
   Genes: PYCR1

651. draw_prot_P32929
   44.5076 prot_pool -> prot_P32929  (extracellular)
   Genes: CTH

652. draw_prot_P33121
   77.9426 prot_pool -> prot_P33121  (extracellular)
   Genes: ACSL1

653. draw_prot_P33316
   26.5631 prot_pool -> prot_P33316  (extracellular)
   Genes: DUT

654. draw_prot_P33897
   82.9364 prot_pool -> prot_P33897  (extracellular)
   Genes: ABCD1

655. draw_prot_P33908
   72.9678 prot_pool -> prot_P33908  (extracellular)
   Genes: MAN1A1

656. draw_prot_P33981
   97.0714 prot_pool -> prot_P33981  (extracellular)
   Genes: TTK

657. draw_prot_P34059
   58.0256 prot_pool -> prot_P34059  (extracellular)
   Genes: GALNS

658. draw_prot_P34896
   53.0821 prot_pool -> prot_P34896  (extracellular)
   Genes: SHMT1

659. draw_prot_P34897
   55.9926 prot_pool -> prot_P34897  (extracellular)
   Genes: SHMT2

660. draw_prot_P34925
   67.5067 prot_pool -> prot_P34925  (extracellular)
   Genes: RYK

661. draw_prot_P34949
   46.6555 prot_pool -> prot_P34949  (extracellular)
   Genes: MPI

662. draw_prot_P35269
   58.2398 prot_pool -> prot_P35269  (extracellular)
   Genes: GTF2F1

663. draw_prot_P35270
   28.0483 prot_pool -> prot_P35270  (extracellular)
   Genes: SPR

664. draw_prot_P35354
   68.9954 prot_pool -> prot_P35354  (extracellular)
   Genes: PTGS2

665. draw_prot_P35475
   72.6695 prot_pool -> prot_P35475  (extracellular)
   Genes: IDUA

666. draw_prot_P35520
   60.586 prot_pool -> prot_P35520  (extracellular)
   Genes: CBS

667. draw_prot_P35573
   174.762 prot_pool -> prot_P35573  (extracellular)
   Genes: AGL

668. draw_prot_P35610
   64.7338 prot_pool -> prot_P35610  (extracellular)
   Genes: SOAT1

669. draw_prot_P35658
   213.618 prot_pool -> prot_P35658  (extracellular)
   Genes: NUP214

670. draw_prot_P35790
   52.2486 prot_pool -> prot_P35790  (extracellular)
   Genes: CHKA

671. draw_prot_P35813
   42.4473 prot_pool -> prot_P35813  (extracellular)
   Genes: PPM1A

672. draw_prot_P35914
   34.3598 prot_pool -> prot_P35914  (extracellular)
   Genes: HMGCL

673. draw_prot_P36269
   62.2608 prot_pool -> prot_P36269  (extracellular)
   Genes: GGT5

674. draw_prot_P36507
   44.4238 prot_pool -> prot_P36507  (extracellular)
   Genes: MAP2K2

675. draw_prot_P36542
   32.9958 prot_pool -> prot_P36542  (extracellular)
   Genes: ATP5F1C

676. draw_prot_P36543
   26.1451 prot_pool -> prot_P36543  (extracellular)
   Genes: ATP6V1E1

677. draw_prot_P36551
   50.1515 prot_pool -> prot_P36551  (extracellular)
   Genes: CPOX

678. draw_prot_P36871
   61.4485 prot_pool -> prot_P36871  (extracellular)
   Genes: PGM1

679. draw_prot_P36873
   36.9834 prot_pool -> prot_P36873  (extracellular)
   Genes: PPP1CC

680. draw_prot_P36894
   60.197 prot_pool -> prot_P36894  (extracellular)
   Genes: BMPR1A

681. draw_prot_P36896
   56.8061 prot_pool -> prot_P36896  (extracellular)
   Genes: ACVR1B

682. draw_prot_P36897
   55.9593 prot_pool -> prot_P36897  (extracellular)
   Genes: TGFBR1

683. draw_prot_P36954
   14.5231 prot_pool -> prot_P36954  (extracellular)
   Genes: POLR2I

684. draw_prot_P36956
   121.675 prot_pool -> prot_P36956  (extracellular)
   Genes: SREBF1

685. draw_prot_P36957
   48.755 prot_pool -> prot_P36957  (extracellular)
   Genes: DLST

686. draw_prot_P36959
   37.4184 prot_pool -> prot_P36959  (extracellular)
   Genes: GMPR

687. draw_prot_P36969
   22.1745 prot_pool -> prot_P36969  (extracellular)
   Genes: GPX4

688. draw_prot_P37173
   64.5671 prot_pool -> prot_P37173  (extracellular)
   Genes: TGFBR2

689. draw_prot_P37198
   53.2543 prot_pool -> prot_P37198  (extracellular)
   Genes: NUP62

690. draw_prot_P37268
   48.1149 prot_pool -> prot_P37268  (extracellular)
   Genes: FDFT1

691. draw_prot_P37287
   54.1261 prot_pool -> prot_P37287  (extracellular)
   Genes: PIGA

692. draw_prot_P37837
   37.5398 prot_pool -> prot_P37837  (extracellular)
   Genes: TALDO1

693. draw_prot_P38117
   27.8433 prot_pool -> prot_P38117  (extracellular)
   Genes: ETFB

694. draw_prot_P38571
   45.4185 prot_pool -> prot_P38571  (extracellular)
   Genes: LIPA

695. draw_prot_P38606
   68.3035 prot_pool -> prot_P38606  (extracellular)
   Genes: ATP6V1A

696. draw_prot_P39656
   50.8003 prot_pool -> prot_P39656  (extracellular)
   Genes: DDOST

697. draw_prot_P40261
   29.5737 prot_pool -> prot_P40261  (extracellular)
   Genes: NNMT

698. draw_prot_P40925
   36.4258 prot_pool -> prot_P40925  (extracellular)
   Genes: MDH1

699. draw_prot_P40926
   35.5029 prot_pool -> prot_P40926  (extracellular)
   Genes: MDH2

700. draw_prot_P40937
   38.4962 prot_pool -> prot_P40937  (extracellular)
   Genes: RFC5

701. draw_prot_P40939
   82.9988 prot_pool -> prot_P40939  (extracellular)
   Genes: HADHA

702. draw_prot_P41227
   26.4583 prot_pool -> prot_P41227  (extracellular)
   Genes: NAA10

703. draw_prot_P41236
   23.015 prot_pool -> prot_P41236  (extracellular)
   Genes: PPP1R2

704. draw_prot_P41240
   50.7038 prot_pool -> prot_P41240  (extracellular)
   Genes: CSK

705. draw_prot_P41247
   27.9802 prot_pool -> prot_P41247  (extracellular)
   Genes: PNPLA4

706. draw_prot_P41250
   83.1648 prot_pool -> prot_P41250  (extracellular)
   Genes: GARS1

707. draw_prot_P41252
   144.496 prot_pool -> prot_P41252  (extracellular)
   Genes: IARS1

708. draw_prot_P41279
   52.9242 prot_pool -> prot_P41279  (extracellular)
   Genes: MAP3K8

709. draw_prot_P41743
   68.2618 prot_pool -> prot_P41743  (extracellular)
   Genes: PRKCI

710. draw_prot_P42126
   32.8158 prot_pool -> prot_P42126  (extracellular)
   Genes: ECI1

711. draw_prot_P42285
   117.804 prot_pool -> prot_P42285  (extracellular)
   Genes: MTREX

712. draw_prot_P42330
   36.8529 prot_pool -> prot_P42330  (extracellular)
   Genes: AKR1C3

713. draw_prot_P42336
   124.283 prot_pool -> prot_P42336  (extracellular)
   Genes: PIK3CA

714. draw_prot_P42338
   122.761 prot_pool -> prot_P42338  (extracellular)
   Genes: PIK3CB

715. draw_prot_P42356
   236.829 prot_pool -> prot_P42356  (extracellular)
   Genes: PI4KA

716. draw_prot_P42680
   73.5803 prot_pool -> prot_P42680  (extracellular)
   Genes: TEC

717. draw_prot_P42681
   61.2578 prot_pool -> prot_P42681  (extracellular)
   Genes: TXK

718. draw_prot_P42684
   128.342 prot_pool -> prot_P42684  (extracellular)
   Genes: ABL2

719. draw_prot_P42765
   41.9238 prot_pool -> prot_P42765  (extracellular)
   Genes: ACAA2

720. draw_prot_P42898
   74.5958 prot_pool -> prot_P42898  (extracellular)
   Genes: MTHFR

721. draw_prot_P43034
   46.6375 prot_pool -> prot_P43034  (extracellular)
   Genes: PAFAH1B1

722. draw_prot_P43155
   70.8571 prot_pool -> prot_P43155  (extracellular)
   Genes: CRAT

723. draw_prot_P43234
   35.9573 prot_pool -> prot_P43234  (extracellular)
   Genes: CTSO

724. draw_prot_P43235
   36.9656 prot_pool -> prot_P43235  (extracellular)
   Genes: CTSK

725. draw_prot_P43251
   61.1323 prot_pool -> prot_P43251  (extracellular)
   Genes: BTD

726. draw_prot_P43304
   80.852 prot_pool -> prot_P43304  (extracellular)
   Genes: GPD2

727. draw_prot_P43353
   51.8393 prot_pool -> prot_P43353  (extracellular)
   Genes: ALDH3B1

728. draw_prot_P43378
   68.0193 prot_pool -> prot_P43378  (extracellular)
   Genes: PTPN9

729. draw_prot_P43490
   55.5203 prot_pool -> prot_P43490  (extracellular)
   Genes: NAMPT

730. draw_prot_P45954
   47.4849 prot_pool -> prot_P45954  (extracellular)
   Genes: ACADSB

731. draw_prot_P45983
   48.2952 prot_pool -> prot_P45983  (extracellular)
   Genes: MAPK8

732. draw_prot_P45984
   48.1387 prot_pool -> prot_P45984  (extracellular)
   Genes: MAPK9

733. draw_prot_P45985
   44.2874 prot_pool -> prot_P45985  (extracellular)
   Genes: MAP2K4

734. draw_prot_P46019
   138.407 prot_pool -> prot_P46019  (extracellular)
   Genes: PHKA2

735. draw_prot_P46734
   39.3181 prot_pool -> prot_P46734  (extracellular)
   Genes: MAP2K3

736. draw_prot_P46926
   32.6681 prot_pool -> prot_P46926  (extracellular)
   Genes: GNPDA1

737. draw_prot_P46976
   39.3834 prot_pool -> prot_P46976  (extracellular)
   Genes: GYG1

738. draw_prot_P46977
   80.5288 prot_pool -> prot_P46977  (extracellular)
   Genes: STT3A

739. draw_prot_P47895
   56.1078 prot_pool -> prot_P47895  (extracellular)
   Genes: ALDH1A3

740. draw_prot_P47897
   87.7978 prot_pool -> prot_P47897  (extracellular)
   Genes: QARS1

741. draw_prot_P47985
   29.6678 prot_pool -> prot_P47985  (extracellular)
   Genes: UQCRFS1

742. draw_prot_P48029
   70.5221 prot_pool -> prot_P48029  (extracellular)
   Genes: SLC6A8

743. draw_prot_P48047
   23.2771 prot_pool -> prot_P48047  (extracellular)
   Genes: ATP5PO

744. draw_prot_P48060
   30.3656 prot_pool -> prot_P48060  (extracellular)
   Genes: GLIPR1

745. draw_prot_P48163
   64.149 prot_pool -> prot_P48163  (extracellular)
   Genes: ME1

746. draw_prot_P48200
   105.043 prot_pool -> prot_P48200  (extracellular)
   Genes: IREB2

747. draw_prot_P48201
   14.693 prot_pool -> prot_P48201  (extracellular)
   Genes: ATP5MC3

748. draw_prot_P48426
   46.2241 prot_pool -> prot_P48426  (extracellular)
   Genes: PIP4K2A

749. draw_prot_P48449
   83.308 prot_pool -> prot_P48449  (extracellular)
   Genes: LSS

750. draw_prot_P48454
   58.1288 prot_pool -> prot_P48454  (extracellular)
   Genes: PPP3CC

751. draw_prot_P48506
   72.7651 prot_pool -> prot_P48506  (extracellular)
   Genes: GCLC

752. draw_prot_P48507
   30.7268 prot_pool -> prot_P48507  (extracellular)
   Genes: GCLM

753. draw_prot_P48637
   52.3844 prot_pool -> prot_P48637  (extracellular)
   Genes: GSS

754. draw_prot_P48651
   55.527 prot_pool -> prot_P48651  (extracellular)
   Genes: PTDSS1

755. draw_prot_P48728
   43.9457 prot_pool -> prot_P48728  (extracellular)
   Genes: AMT

756. draw_prot_P48729
   38.9144 prot_pool -> prot_P48729  (extracellular)
   Genes: CSNK1A1

757. draw_prot_P48730
   47.3297 prot_pool -> prot_P48730  (extracellular)
   Genes: CSNK1D

758. draw_prot_P48735
   50.9088 prot_pool -> prot_P48735  (extracellular)
   Genes: IDH2

759. draw_prot_P49005
   51.289 prot_pool -> prot_P49005  (extracellular)
   Genes: POLD2

760. draw_prot_P49137
   45.5675 prot_pool -> prot_P49137  (extracellular)
   Genes: MAPKAPK2

761. draw_prot_P49189
   53.8013 prot_pool -> prot_P49189  (extracellular)
   Genes: ALDH9A1

762. draw_prot_P49247
   33.2687 prot_pool -> prot_P49247  (extracellular)
   Genes: RPIA

763. draw_prot_P49327
   273.425 prot_pool -> prot_P49327  (extracellular)
   Genes: FASN

764. draw_prot_P49336
   53.2833 prot_pool -> prot_P49336  (extracellular)
   Genes: CDK8

765. draw_prot_P49354
   44.4082 prot_pool -> prot_P49354  (extracellular)
   Genes: FNTA

766. draw_prot_P49356
   48.7732 prot_pool -> prot_P49356  (extracellular)
   Genes: FNTB

767. draw_prot_P49366
   40.9702 prot_pool -> prot_P49366  (extracellular)
   Genes: DHPS

768. draw_prot_P49411
   49.541 prot_pool -> prot_P49411  (extracellular)
   Genes: TUFM

769. draw_prot_P49419
   58.4865 prot_pool -> prot_P49419  (extracellular)
   Genes: ALDH7A1

770. draw_prot_P49441
   43.9975 prot_pool -> prot_P49441  (extracellular)
   Genes: INPP1

771. draw_prot_P49585
   41.7306 prot_pool -> prot_P49585  (extracellular)
   Genes: PCYT1A

772. draw_prot_P49588
   106.809 prot_pool -> prot_P49588  (extracellular)
   Genes: AARS1

773. draw_prot_P49589
   85.4724 prot_pool -> prot_P49589  (extracellular)
   Genes: CARS1

774. draw_prot_P49591
   58.7766 prot_pool -> prot_P49591  (extracellular)
   Genes: SARS1

775. draw_prot_P49593
   49.8305 prot_pool -> prot_P49593  (extracellular)
   Genes: PPM1F

776. draw_prot_P49641
   130.538 prot_pool -> prot_P49641  (extracellular)
   Genes: MAN2A2

777. draw_prot_P49674
   47.3147 prot_pool -> prot_P49674  (extracellular)
   Genes: CSNK1E

778. draw_prot_P49748
   70.3895 prot_pool -> prot_P49748  (extracellular)
   Genes: ACADVL

779. draw_prot_P49753
   53.2181 prot_pool -> prot_P49753  (extracellular)
   Genes: ACOT2

780. draw_prot_P49759
   57.2901 prot_pool -> prot_P49759  (extracellular)
   Genes: CLK1

781. draw_prot_P49760
   60.0897 prot_pool -> prot_P49760  (extracellular)
   Genes: CLK2

782. draw_prot_P49761
   73.5145 prot_pool -> prot_P49761  (extracellular)
   Genes: CLK3

783. draw_prot_P49790
   153.937 prot_pool -> prot_P49790  (extracellular)
   Genes: NUP153

784. draw_prot_P49792
   358.195 prot_pool -> prot_P49792  (extracellular)
   Genes: RANBP2

785. draw_prot_P49821
   50.8166 prot_pool -> prot_P49821  (extracellular)
   Genes: NDUFV1

786. draw_prot_P49842
   40.9157 prot_pool -> prot_P49842  (extracellular)
   Genes: WHR1

787. draw_prot_P49902
   64.9691 prot_pool -> prot_P49902  (extracellular)
   Genes: NT5C2

788. draw_prot_P49914
   23.2555 prot_pool -> prot_P49914  (extracellular)
   Genes: MTHFS

789. draw_prot_P49915
   76.7146 prot_pool -> prot_P49915  (extracellular)
   Genes: GMPS

790. draw_prot_P49961
   57.9637 prot_pool -> prot_P49961  (extracellular)
   Genes: ENTPD1

791. draw_prot_P50053
   32.5227 prot_pool -> prot_P50053  (extracellular)
   Genes: KHK

792. draw_prot_P50135
   33.2947 prot_pool -> prot_P50135  (extracellular)
   Genes: HNMT

793. draw_prot_P50213
   39.5914 prot_pool -> prot_P50213  (extracellular)
   Genes: IDH3A

794. draw_prot_P50225
   34.165 prot_pool -> prot_P50225  (extracellular)
   Genes: SULT1A1

795. draw_prot_P50336
   50.7651 prot_pool -> prot_P50336  (extracellular)
   Genes: PPOX

796. draw_prot_P50416
   88.3669 prot_pool -> prot_P50416  (extracellular)
   Genes: CPT1A

797. draw_prot_P50570
   98.0637 prot_pool -> prot_P50570  (extracellular)
   Genes: DNM2

798. draw_prot_P50613
   39.0381 prot_pool -> prot_P50613  (extracellular)
   Genes: CDK7